AGORA2 Acinetobacter baumannii AB 2008 23 07 01 7: Tryptophan metabolism
Organism: Acinetobacter baumannii AB 2008 23 07 01 7
11 reactions and 23 genes.

1. Acetyl Coenzyme A C-Acetyltransferase (ACACT1r), EC 2.3.1.9
   2 Acetyl-CoA <-> Acetoacetyl-CoA + CoA  (cytosol)
   Genes: (Acinetobacter_baumannii_AB_2008_23_07_01_7__.RAST.CDS.452 or Acinetobacter_baumannii_AB_2008_23_07_01_7__.RAST.CDS.3741 or Acinetobacter_baumannii_AB_2008_23_07_01_7__.RAST.CDS.2268 or Acinetobacter_baumannii_AB_2008_23_07_01_7__.RAST.CDS.187 or Acinetobacter_baumannii_AB_2008_23_07_01_7__.RAST.CDS.197) or (Acinetobacter_baumannii_AB_2008_23_07_01_7__.RAST.CDS.187 or Acinetobacter_baumannii_AB_2008_23_07_01_7__.RAST.CDS.2268 or Acinetobacter_baumannii_AB_2008_23_07_01_7__.RAST.CDS.3741 or Acinetobacter_baumannii_AB_2008_23_07_01_7__.RAST.CDS.452 or Acinetobacter_baumannii_AB_2008_23_07_01_7__.RAST.CDS.3636 or Acinetobacter_baumannii_AB_2008_23_07_01_7__.RAST.CDS.935 or Acinetobacter_baumannii_AB_2008_23_07_01_7__.RAST.CDS.197 or Acinetobacter_baumannii_AB_2008_23_07_01_7__.RAST.CDS.3442 or Acinetobacter_baumannii_AB_2008_23_07_01_7__.RAST.CDS.1687)

2. anthranilate synthase (ANS), EC 4.1.3.27
   chorismate + L-glutamine -> anthranilate + L-glutamate + H+ + Pyruvate  (cytosol)
   Genes: 1221262.3.228_1.peg or 1221262.3.66_2.peg

3. anthranilate phosphoribosyltransferase (ANPRT), EC 2.4.2.18
   anthranilate + 5-Phospho-alpha-D-ribose 1-diphosphate -> Diphosphate + N-(5-Phospho-D-ribosyl)anthranilate  (cytosol)
   Genes: 1221262.3.69_5.peg

4. phosphoribosylanthranilate isomerase (PRAI), EC 5.3.1.24
   N-(5-Phospho-D-ribosyl)anthranilate <-> 1-(2-Carboxyphenylamino)-1-deoxy-D-ribulose 5-phosphate  (cytosol)
   Genes: 1221262.3.2531_6.peg

5. indole-3-glycerol-phosphate synthase (IGPS), EC 4.1.1.48
   1-(2-Carboxyphenylamino)-1-deoxy-D-ribulose 5-phosphate + H+ -> C-(3-Indolyl)-glycerol 3-phosphate + CO2 + H2O  (cytosol)
   Genes: 1221262.3.70_9.peg

6. tryptophan synthase (indoleglycerol phosphate) (TRPS1), EC 4.2.1.20
   C-(3-Indolyl)-glycerol 3-phosphate + L-serine -> Glyceraldehyde 3-phosphate + H2O + L-tryptophan  (cytosol)
   Genes: 1221262.3.2524_10.peg or 1221262.3.2530_11.peg

7. (1S,2R)-1-C-(indol-3-yl)glycerol 3-phosphate (TRPS3r), EC 4.2.1.20
   C-(3-Indolyl)-glycerol 3-phosphate <-> Glyceraldehyde 3-phosphate + Indole  (cytosol)
   Genes: Acinetobacter_baumannii_AB_2008_23_07_01_7__.RAST.CDS.1232 and Acinetobacter_baumannii_AB_2008_23_07_01_7__.RAST.CDS.1238

8. tryptophan synthase (indole) (TRPS2), EC 4.2.1.122, 4.2.1.20
   Indole + L-serine -> H2O + L-tryptophan  (cytosol)
   Genes: Acinetobacter_baumannii_AB_2008_23_07_01_7__.RAST.CDS.1238 and Acinetobacter_baumannii_AB_2008_23_07_01_7__.RAST.CDS.1232

9. anthranilate synthase 2 (ANS2), EC 4.1.3.27
   chorismate + Ammonium -> anthranilate + H2O + H+ + Pyruvate  (cytosol)
   Genes: Acinetobacter_baumannii_AB_2008_23_07_01_7__.RAST.CDS.3886 and Acinetobacter_baumannii_AB_2008_23_07_01_7__.RAST.CDS.3706

10. N-Formyl-L-Kynurenine Amidohydrolase (FKYNH), EC 3.5.1.9
   N-formyl-L-kynurenine + H2O -> L-kynurenine + Formate + H+  (cytosol)
   Genes: Acinetobacter_baumannii_AB_2008_23_07_01_7__.RAST.CDS.2622

11. 3-Hydroxy-L-Kynurenine Hydrolase (HKYNH), EC 3.7.1.3
   H2O + 3-hydroxy-L-kynurenine -> 3-hydroxyanthranilate + L-alanine  (cytosol)
   Genes: Acinetobacter_baumannii_AB_2008_23_07_01_7__.RAST.CDS.2624 or Acinetobacter_baumannii_AB_2008_23_07_01_7__.RAST.CDS.381